One subsystem of 1196178.3 (emmamglass/PATHGENN), a genome-scale metabolic model of Listeria monocytogenes serotype 1/2a str. 98-2035: 11 reactions and 13 genes.
The model file names no subsystems; reactions are grouped by the subsystem or pathway that their identifiers have in BiGG, VMH, KEGG or MetaCyc, so a group may be only a fragment of its pathway.
Identifiers like lmn:LM5578_0597 are KEGG genes, often of other species, which seem to stand in for this genome's matching genes.

reaction | equation | compartment | EC | gene rule | PMID
Phosphoribosyladenosine Triphosphate:Pyrophosphate Phosphoribosyltransferase | ATP + PRPP → Phosphoribosyl-ATP + PPi + H+ | cytosol | 2.4.2.17 | lmn:LM5578_0597 or lmo:lmo0568 | -
Phosphoribosyl-Atp Pyrophosphatase | H2O + Phosphoribosyl-ATP → PPi + 2 H+ + Phosphoribosyl-AMP | cytosol | 3.6.1.31 | lmo:lmo0561 | -
1-(5-phospho-D-ribosyl)-AMP 1,6-hydrolase | Phosphoribosyl-AMP + H2O ⇌ phosphoribosylformiminoaicar-phosphate | cytosol | 3.5.4.19 | lmo:lmo0562 | -
1-(5-Phosphoribosyl)-5-[(5-Phosphoribosylamino)Methylideneamino]Imidazole-4-Carboxamide Ketol-Isomerase | phosphoribosylformiminoaicar-phosphate ⇌ phosphoribulosylformimino-AICAR-phosphate | cytosol | 5.3.1.16 | lmo:lmo0564 or cbae:COR50_10460 | -
GLUTAMIDOTRANS-RXN | L-Glutamine + phosphoribulosylformimino-AICAR-phosphate → L-Glutamate + H+ + D-erythro-imidazol-glycerol-phosphate + AICAR | cytosol | 2.4.2.-, 4.1.3.-, 4.3.2.10 | lmn:LM5578_0591 or lmo:lmo0565 | -
5-Amino-2-oxopentanoate:2-oxoglutarate aminotransferase | L-Glutamate + imidazole acetol-phosphate ⇌ 2-Oxoglutarate + L-histidinol-phosphate | cytosol | 2.6.1.9 | lmn:LM5578_2126 | -
HISTIDPHOS-RXN | L-histidinol-phosphate + H2O → Phosphate + L-Histidinol | cytosol | 3.1.3.15 | lmo:lmo0570 | -
Histidinol dehydrogenase | L-Histidinol + NAD ⇌ NADH + H+ + L-Histidinal | cytosol | 1.1.1.23 | lmo:lmo0567 | -
Histidinal dehydrogenase | L-Histidinal + H2O + NAD ⇌ L-Histidine + NADH + 2 H+ | cytosol | 1.1.1.23 | lmo:lmo0567 | -
D-erythro-1-(Imidazol-4-yl)glycerol 3-phosphate hydro-lyase | D-erythro-imidazol-glycerol-phosphate → imidazole acetol-phosphate + H2O | cytosol | 4.2.1.19 | lmo:lmo0566 | -
4-imidazolone-5-propanoate amidohydrolase | 4-Imidazolone-5-propanoate + H2O → N-Formimino-L-glutamate | cytosol | 3.5.2.7 | eoc:CE10_0721 | -

Subsystem: Histidine metabolism